Pantothenate and CoA biosynthesis in an organism or community that the file does not name
Subsystem of Model Exported from COBRA Toolbox (ssbio/c_trachomatis), a genome-scale metabolic model of an organism or community that the file does not name. It holds 11 reactions and 1 gene.
The model file names no subsystems; reactions are grouped by the subsystem or pathway that their identifiers have in BiGG, VMH, KEGG or MetaCyc, so a group may be only a fragment of its pathway.

- NADPH + H+ + ALCTT → NADP + 2,3-Dihydroxy-isovalerate in the cytosol. 2,3-Dihydroxy-3-methylbutanoate:NADP+ oxidoreductase (isomerizing) (EC 1.1.1.86), encoded by unknown gene.
- 2,3-Dihydroxy-isovalerate → H2O + 3-Methyl-2-oxobutanoate in the cytosol. 2,3-Dihydroxy-3-methylbutanoate hydro-lyase (EC 4.2.1.9), encoded by unknown gene.
- H2O + 3-Methyl-2-oxobutanoate + 5-10-Methylenetetrahydrofolate → Tetrahydrofolate + 2-Dehydropantoate in the cytosol. 5,10-Methylenetetrahydrofolate:3-methyl-2-oxobutanoate hydroxymethyltransferase (EC 2.1.2.11), encoded by unknown gene.
- NADPH + H+ + 2-Dehydropantoate → NADP + Pantoate in the cytosol. (R)-Pantoate:NADP+ 2-oxidoreductase (EC 1.1.1.169), encoded by unknown gene.
- beta-Alanine + Pantoate → H2O + PAN in the cytosol. Pantothenate amidohydrolase (EC 3.5.1.22), encoded by unknown gene.
- ATP + PAN → ADP + H+ + 4-phosphopantothenate in the cytosol. ATP:pantothenate 4'-phosphotransferase (EC 2.7.1.33), encoded by unknown gene.
- ATP + L-Cysteine + 4-phosphopantothenate → PPi + AMP + 2 H+ + (R)-4'-Phosphopantothenoyl-L-cysteine in the cytosol. (R)-4'-Phosphopantothenate:L-cysteine ligase (EC 6.3.2.5, 6.3.2.51), encoded by unknown gene.
- H+ + (R)-4'-Phosphopantothenoyl-L-cysteine → CO2 + Phosphopantetheine in the cytosol. N-[(R)-4'-Phosphopantothenoyl]-L-cysteine carboxy-lyase (EC 4.1.1.36), encoded by unknown gene.
- 2 H+ + Phosphopantetheine + apo-ACP → H2O + ACP in the cytosol. [Acyl-carrier-protein] 4'-pantetheine-phosphohydrolase (EC 3.1.4.14), encoded by unknown gene.
- AMP + 2 H+ + Phosphopantetheine → H2O + Dephospho-CoA in the cytosol. Dephospho-CoA nucleotidohydrolase (EC 3.6.1.9), encoded by unknown gene.
- ATP + Dephospho-CoA → ADP + CoA + H+ in the cytosol. ATP:dephospho-CoA 3'-phosphotransferase (EC 2.7.1.24), encoded by CTL0753.